821.4651 (emmamglass/PATHGENN): Monoterpenoid biosynthesis
Organism: Phocaeicola vulgatus
3 reactions and 1 gene.
The model file names no subsystems; reactions are grouped by the subsystem or pathway that their identifiers have in BiGG, VMH, KEGG or MetaCyc, so a group may be only a fragment of its pathway.

- Limonene + NADPH + O2 + H+ -> (-)-trans-Carveol + H2O + NADP in the cytosol. (-)-Limonene,NADPH:oxygen oxidoreductase (6-hydroxylating) (EC 1.14.13.48), encoded by ag:AAC25032.
- NADP + (-)-trans-Carveol <-> Carvol + NADPH + H+ in the cytosol. Carveol Dehydrogenase (EC 1.1.1.243), encoded by ag:AAC25032.
- NADPH + O2 + H+ + Limonene -> Perillyl alcohol + H2O + NADP in the cytosol. (-)-Limonene,NADPH:oxygen oxidoreductase (7-hydroxylating) (EC 1.14.13.49), encoded by ag:AAC25032.